# Aminoacyl-tRNA biosynthesis - Xanthomonas citri subsp. citri UI6
KEGG pathway xcj00970
Organism: Xanthomonas citri subsp. citri UI6 (Prokaryotes > Bacteria > other Gammaproteobacteria > Xanthomonas)
The steps and any description are KEGG's general ones. This genome's genes are matched to them by orthology.
Class: Genetic Information Processing > Translation

Reactions:
L-Tyrosine => L-Tyrosyl-tRNA(Tyr). ATP + L-Tyrosine + tRNA(Tyr) <=> AMP + Diphosphate + L-Tyrosyl-tRNA(Tyr) (R02918, EC 6.1.1.1). Catalysed by tyrosyl-tRNA synthetase: J158_04052.
L-Alanine => L-Alanyl-tRNA. ATP + L-Alanine + tRNA(Ala) <=> AMP + Diphosphate + L-Alanyl-tRNA (R03038, EC 6.1.1.7). Catalysed by alanyl-tRNA synthetase: J158_01885.
L-Arginine => L-Arginyl-tRNA(Arg). ATP + L-Arginine + tRNA(Arg) <=> AMP + Diphosphate + L-Arginyl-tRNA(Arg) (R03646, EC 6.1.1.19). Catalysed by arginyl-tRNA synthetase: J158_04071.
L-Asparagine => L-Asparaginyl-tRNA(Asn). ATP + L-Asparagine + tRNA(Asn) <=> AMP + Diphosphate + L-Asparaginyl-tRNA(Asn) (R03648, EC 6.1.1.22). Catalysed by asparaginyl-tRNA synthetase: J158_01768.
L-Asparaginyl-tRNA(Asn) => L-Aspartyl-tRNA(Asn). L-Asparaginyl-tRNA(Asn) + L-Glutamate + Orthophosphate + ADP <=> L-Aspartyl-tRNA(Asn) + L-Glutamine + ATP + H2O (R04212, EC 6.3.5.6). Catalysed by aspartyl-tRNA(Asn)/glutamyl-tRNA(Gln) amidotransferase subunit A: J158_00422.
L-Cysteine => L-Cysteinyl-tRNA(Cys). ATP + L-Cysteine + tRNA(Cys) <=> AMP + Diphosphate + L-Cysteinyl-tRNA(Cys) (R03650, EC 6.1.1.16). Catalysed by cysteinyl-tRNA synthetase: J158_02517.
L-Glutamine => Glutaminyl-tRNA. ATP + L-Glutamine + tRNA(Gln) <=> AMP + Diphosphate + Glutaminyl-tRNA (R03652, EC 6.1.1.18). Catalysed by glutaminyl-tRNA synthetase: J158_01017.
Glutaminyl-tRNA => L-Glutamyl-tRNA(Gln). Glutaminyl-tRNA + L-Glutamate + Orthophosphate + ADP <=> L-Glutamyl-tRNA(Gln) + L-Glutamine + ATP + H2O (R03905, EC 6.3.5.7). Catalysed by aspartyl-tRNA(Asn)/glutamyl-tRNA(Gln) amidotransferase subunit A: J158_00422.
Glycine => Glycyl-tRNA(Gly). ATP + Glycine + tRNA(Gly) <=> AMP + Diphosphate + Glycyl-tRNA(Gly) (R03654, EC 6.1.1.14). Catalysed by glycyl-tRNA synthetase alpha chain: J158_04347; glycyl-tRNA synthetase beta chain: J158_04346.
L-Histidine => L-Histidyl-tRNA(His). ATP + L-Histidine + tRNA(His) <=> AMP + Diphosphate + L-Histidyl-tRNA(His) (R03655, EC 6.1.1.21). Catalysed by histidyl-tRNA synthetase: J158_01970.
L-Isoleucine => L-Isoleucyl-tRNA(Ile). ATP + L-Isoleucine + tRNA(Ile) <=> AMP + Diphosphate + L-Isoleucyl-tRNA(Ile) (R03656, EC 6.1.1.5). Catalysed by isoleucyl-tRNA synthetase: J158_01393.
L-Leucine => L-Leucyl-tRNA. ATP + L-Leucine + tRNA(Leu) <=> AMP + Diphosphate + L-Leucyl-tRNA (R03657, EC 6.1.1.4). Catalysed by leucyl-tRNA synthetase: J158_02950.
L-Lysine => L-Lysyl-tRNA. ATP + L-Lysine + tRNA(Lys) <=> AMP + Diphosphate + L-Lysyl-tRNA (R03658, EC 6.1.1.6). Catalysed by lysyl-tRNA synthetase, class II: J158_02020.
L-Methionine => L-Methionyl-tRNA. ATP + L-Methionine + tRNA(Met) <=> AMP + Diphosphate + L-Methionyl-tRNA (R03659, EC 6.1.1.10). Catalysed by methionyl-tRNA synthetase: J158_01528.
L-Methionyl-tRNA + 10-Formyltetrahydrofolate <=> Tetrahydrofolate + N-Formylmethionyl-tRNA (R03940, EC 2.1.2.9). Catalysed by methionyl-tRNA formyltransferase: J158_03954.
L-Phenylalanine => L-Phenylalanyl-tRNA(Phe). ATP + L-Phenylalanine + tRNA(Phe) <=> AMP + Diphosphate + L-Phenylalanyl-tRNA(Phe) (R03660, EC 6.1.1.20). Catalysed by phenylalanyl-tRNA synthetase alpha chain: J158_02758; phenylalanyl-tRNA synthetase beta chain: J158_02757.
L-Proline => L-Prolyl-tRNA(Pro). ATP + L-Proline + tRNA(Pro) <=> AMP + Diphosphate + L-Prolyl-tRNA(Pro) (R03661, EC 6.1.1.15). Catalysed by prolyl-tRNA synthetase: J158_03728.
L-Serine => L-Seryl-tRNA(Ser). ATP + L-Serine + tRNA(Ser) <=> AMP + Diphosphate + L-Seryl-tRNA(Ser) (R03662, EC 6.1.1.11). Catalysed by seryl-tRNA synthetase: J158_01802.
L-Threonine => L-Threonyl-tRNA(Thr). ATP + L-Threonine + tRNA(Thr) <=> AMP + Diphosphate + L-Threonyl-tRNA(Thr) (R03663, EC 6.1.1.3). Catalysed by threonyl-tRNA synthetase: J158_02763.
L-Tryptophan => L-Tryptophanyl-tRNA(Trp). ATP + L-Tryptophan + tRNA(Trp) <=> AMP + Diphosphate + L-Tryptophanyl-tRNA(Trp) (R03664, EC 6.1.1.2). Catalysed by tryptophanyl-tRNA synthetase: J158_04137.
L-Valine => L-Valyl-tRNA(Val). ATP + L-Valine + tRNA(Val) <=> AMP + Diphosphate + L-Valyl-tRNA(Val) (R03665, EC 6.1.1.9). Catalysed by valyl-tRNA synthetase: J158_03720.
L-Aspartate => L-Aspartyl-tRNA(Asp). tRNA(Asp) + L-Aspartate + ATP <=> L-Aspartyl-tRNA(Asp) + Diphosphate + AMP (R05577, EC 6.1.1.12). Catalysed by aspartyl-tRNA synthetase: J158_03315.
L-Glutamate => L-Glutamyl-tRNA(Glu). tRNA(Glu) + L-Glutamate + ATP <=> L-Glutamyl-tRNA(Glu) + Diphosphate + AMP (R05578, EC 6.1.1.17). Catalysed by glutamyl-tRNA synthetase: J158_03017.
L-Serine => L-Seryl-tRNA(Sec). ATP + L-Serine + tRNA(Sec) <=> AMP + Diphosphate + L-Seryl-tRNA(Sec) (R08218, EC 6.1.1.11). Catalysed by seryl-tRNA synthetase: J158_01802.

Other genes on the map:
J158_02207: tRNA-Ala [K14218]
J158_02209: tRNA-Ala [K14218]
J158_02580: tRNA-Ala [K14218]
J158_04050: tRNA-Ala [K14218]
J158_04096: tRNA-Ala [K14218]
J158_04423: tRNA-Ala [K14218]
J158_00511: tRNA-Arg [K14219]
J158_01173: tRNA-Arg [K14219]
J158_01892: tRNA-Arg [K14219]
J158_01893: tRNA-Arg [K14219]
J158_01953: tRNA-Arg [K14219]
J158_02796: tRNA-Asn [K14220]
J158_01213: tRNA-Asp [K14221]
J158_01214: tRNA-Asp [K14221]
J158_02244: tRNA-Cys [K14222]
J158_00609: tRNA-Gln [K14223]
J158_01072: tRNA-Gln [K14223]
J158_01927: tRNA-Glu [K14224]
J158_02206: tRNA-Glu [K14224]
J158_02208: tRNA-Glu [K14224]
J158_01078: tRNA-Gly [K14225]
J158_02243: tRNA-Gly [K14225]
J158_02245: tRNA-Gly [K14225]
J158_03462: tRNA-Gly [K14225]
J158_01174: tRNA-His [K14226]
J158_04049: tRNA-Ile [K14227]
J158_04422: tRNA-Ile [K14227]
J158_01206: tRNA-Leu [K14228]
J158_01590: tRNA-Leu [K14228]
J158_01713: tRNA-Leu [K14228]
J158_02204: tRNA-Leu [K14228]
J158_02253: tRNA-Leu [K14228]
J158_02872: tRNA-Leu [K14228]
J158_01203: tRNA-Lys [K14229]
J158_03298: tRNA-Lys [K14229]
J158_00610: tRNA-Met [K14230]
J158_02857: tRNA-Met [K14230]
J158_03940: tRNA-Met [K14230]
J158_02728: tRNA-Phe [K14231]
J158_01172: tRNA-Pro [K14232]
J158_02502: tRNA-Pro [K14232]
J158_02754: tRNA-Pro [K14232]
J158_01223: tRNA-Ser [K14233]
J158_01240: tRNA-Ser [K14233]
J158_01805: tRNA-Ser [K14233]
J158_01887: tRNA-Ser [K14233]
J158_01079: tRNA-Thr [K14234]
J158_01396: tRNA-Thr [K14234]
J158_04147: tRNA-Thr [K14234]
J158_01081: tRNA-Trp [K14235]
J158_01077: tRNA-Tyr [K14236]
J158_01212: tRNA-Val [K14237]
J158_01265: tRNA-Val [K14237]
J158_02794: tRNA-Val [K14237]
